inulin degradation in an organism or community that the file does not name
Subsystem of bin_019 (David-Lee86/min-com-choc), a genome-scale metabolic model of an organism or community that the file does not name. It holds 3 reactions and 1 gene.

reaction | equation | compartment | EC | gene rule | PMID
RXN-22585 | difructose anhydride III + H2O -> inulobiose | cytosol | - | - | -
RXN-22587 | inulobiose + H2O -> 2 D-fructofuranose | cytosol | - | bin_019_contig18_106385_107818_+ | -
4.2.2.18-RXN: (2->1)-beta-D-fructan lyase (alpha-D-fructofuranose-beta-D-fructofuranose-1,2':2,3'-dianhydride-forming) | an inulin -> an inulin + difructose anhydride III | cytosol | - | - | -